De Novo Triacylglycerol Biosynthesis TG(18:3(6Z,9Z,12Z)/22:4(7Z,10Z,13Z,16Z)/22:5(4Z,7Z,10Z,13Z,16Z)) (SMP0075801, PW076817)

Organism: Bos taurus
Category: Metabolic

Summary:
A triglyceride (TG, triacylglycerol, TAG, or triacylglyceride) is an ester derived from glycerol and three fatty acids. Triglycerides are the main constituents of body fat in humans and other animals, as well as vegetable fat. They are also present in the blood to enable the bidirectional transference of adipose fat and blood glucose from the liver, and are a major component of human skin oils (Wikipedia). De novo biosynthesis of triglycerides is also known as the phosphatidic acid pathway, and it is mainly associated with the liver and adipose tissue. All membrane-localized enzymes are coloured dark green in the image. First, dihydroxyacetone phosphate (or glycerone phosphate) from glycolysis is used by the cytosolic enzyme glycerol-3-phosphate dehydrogenase [NAD(+)] to synthesize sn-glycerol 3-phosphate. Second, the mitochondrial outer membrane enzyme glycerol-3-phosphate acyltransferase esterifies an acyl-group to the sn-1 position of sn-glycerol 3-phosphate to form 1-acyl-sn-glycerol 3-phosphate (lysophosphatidic acid or LPA). The next three steps are localized to the endoplasmic reticulum membrane. The enzyme 1-acyl-sn-glycerol-3-phosphate acyltransferase converts LPA into phosphatidic acid (1,2-diacyl-sn-glycerol 3-phosphate) by esterifying an acyl-group to the sn-2 position of the glycerol backbone. Next, magnesium-dependent phosphatidate phosphatase catalyzes the conversion of phosphatidic acid into diacylglycerol. Last, the enzyme diacylglycerol O-acyltransferase synthesizes triacylglycerol from diacylglycerol and a fatty acyl-CoA.

Reactions:
1. NADH + Dihydroxyacetone phosphate + Hydrogen Ion => NAD + Glycerol 3-phosphate; catalysed by Glycerol-3-phosphate dehydrogenase [NAD(+)], cytoplasmic (GPD1)
2. gamma-Linolenoyl-CoA + Glycerol 3-phosphate => Coenzyme A + LPA(18:3(6Z,9Z,12Z)/0:0); catalysed by Dihydroxyacetone phosphate acyltransferase (GNPAT)
3. Transport: LPA(18:3(6Z,9Z,12Z)/0:0) [Mitochondrial Outer Membrane] => LPA(18:3(6Z,9Z,12Z)/0:0) [Endoplasmic Reticulum Membrane]
4. LPA(18:3(6Z,9Z,12Z)/0:0) + Adrenoyl-CoA => Coenzyme A + PA(18:3(6Z,9Z,12Z)/22:4(7Z,10Z,13Z,16Z)); catalysed by 1-acyl-sn-glycerol-3-phosphate acyltransferase alpha (AGPAT1)
5. Water + PA(18:3(6Z,9Z,12Z)/22:4(7Z,10Z,13Z,16Z)) => DG(18:3(6Z,9Z,12Z)/22:4(7Z,10Z,13Z,16Z)/0:0) + Phosphate; catalysed by Lipin 1 (LPIN1)
6. DG(18:3(6Z,9Z,12Z)/22:4(7Z,10Z,13Z,16Z)/0:0) + Osbondoyl-CoA => Coenzyme A + TG(18:3(6Z,9Z,12Z)/22:4(7Z,10Z,13Z,16Z)/22:5(4Z,7Z,10Z,13Z,16Z)); catalysed by Diacylglycerol O-acyltransferase 1 (DGAT1)

Linked pathways:
Glycolysis via Dihydroxyacetone phosphate

Proteins:
Glycerol-3-phosphate dehydrogenase [NAD(+)], cytoplasmic (GPD1, Q5EA88); Dihydroxyacetone phosphate acyltransferase (GNPAT, A4IF87); Lipin 1 (LPIN1, E1BPE8); Diacylglycerol O-acyltransferase 1 (DGAT1, Q8MK44); 1-acyl-sn-glycerol-3-phosphate acyltransferase alpha (AGPAT1, Q95JH2)

Metabolites:
Adrenoyl-CoA; Coenzyme A; DG(18:3(6Z,9Z,12Z)/22:4(7Z,10Z,13Z,16Z)/0:0); Dihydroxyacetone phosphate; Glycerol 3-phosphate; Hydrogen Ion; LPA(18:3(6Z,9Z,12Z)/0:0); NAD; NADH; Osbondoyl-CoA; PA(18:3(6Z,9Z,12Z)/22:4(7Z,10Z,13Z,16Z)); Phosphate; TG(18:3(6Z,9Z,12Z)/22:4(7Z,10Z,13Z,16Z)/22:5(4Z,7Z,10Z,13Z,16Z)); Water; gamma-Linolenoyl-CoA